Starch and sucrose metabolism in Corynebacterium lactis RW2-5
Subsystem of KBase model GCF_001274895.1, a genome-scale metabolic model of Corynebacterium lactis RW2-5. It holds 10 reactions and 7 genes.
The model file names no subsystems; reactions are grouped by the subsystem or pathway that their identifiers have in BiGG, VMH, KEGG or MetaCyc, so a group may be only a fragment of its pathway.

reaction | equation | compartment | EC | gene rule | PMID
rxn01134_c0: Maltose alpha-D-glucosylmutase | Maltose ⇌ TRHL | cytosol | 5.4.99.16 | CLAC_RS08450 and CLAC_RS08455 | -
rxn01966_c0: alpha,alpha-Trehalose:orthophosphate beta-D-glucosyltransferase | Phosphate + TRHL ⇌ D-Glucose + beta-D-Glucose 1-phosphate | cytosol | 2.4.1.64 | CLAC_RS01275 | -
rxn08127_c0: Amylomaltase (maltotetraose) | Maltose + Maltotetraose ⇌ D-Glucose + Maltopentaose | cytosol | 2.4.1.25, 2.4.1.8, 3.2.1.20 | CLAC_RS08420 | -
rxn01132_c0: Maltose:phosphate 1-beta-D-glucosyltransferase | Phosphate + Maltose ⇌ D-Glucose + beta-D-Glucose 1-phosphate | cytosol | 2.4.1.8 | CLAC_RS01275 | -
rxn08128_c0: Amylomaltase (maltopentaose) | Maltose + Maltopentaose ⇌ D-Glucose + Maltohexaose | cytosol | 2.4.1.25, 2.4.1.8, 3.2.1.20 | CLAC_RS08420 | -
rxn08126_c0: Amylomaltase (maltotriose) | Maltose + Amylotriose ⇌ D-Glucose + Maltotetraose | cytosol | 2.4.1.25, 2.4.1.8, 3.2.1.20 | CLAC_RS08420 | -
rxn01967_c0: beta-D-Glucose 1-phosphate 1,6-phosphomutase | beta-D-Glucose 1-phosphate ⇌ beta-D-Glucose 6-phosphate | cytosol | 5.4.2.6 | CLAC_RS01270 | -
rxn00695_c0: ATP:alpha-D-glucose-1-phosphate adenylyltransferase | ATP + Glucose-1-phosphate ⇌ PPi + ADPglucose | cytosol | 2.7.7.27 | CLAC_RS04190 | -
rxn00020_c0: cellobiose glucohydrolase | H2O + CELB → 2 beta-D-Glucose | cytosol | 3.2.1.21 | CLAC_RS06770 | -
rxn00222_c0: cellobiose glucohydrolase | H2O + CELB → 2 D-Glucose | cytosol | 3.2.1.21, 3.2.1.74 | CLAC_RS06770 | -

Genes: CLAC_RS08420, CLAC_RS08450, CLAC_RS08455, CLAC_RS04190, CLAC_RS01275, CLAC_RS06770, CLAC_RS01270